inosine 5'-phosphate degradation in an organism or community that the file does not name
Subsystem of BU (cumbof/muODE), a genome-scale metabolic model of an organism or community that the file does not name. It holds 28 reactions and 4 genes.

1. Adenosine 5'-monophosphate phosphohydrolase (rxn00132_c0), EC 3.1.3.5
   H2O + AMP -> Phosphate + Adenosine  (cytosol)
   Genes: CP102263_1_1526

2. Adenosine:phosphate alpha-D-ribosyltransferase (rxn01138_c0), EC 2.4.2.1
   Phosphate + Adenosine <-> Adenine + Ribose 1-phosphate  (cytosol)
   Genes: CP102263_1_1694 or CP102263_1_1890

3. Deoxyadenosine:orthophosphate ribosyltransferase (rxn01859_c0), EC 2.4.2.1
   Phosphate + Deoxyadenosine <-> Adenine + deoxyribose-1-phosphate  (cytosol)
   Genes: CP102263_1_1694 or CP102263_1_1890

4. Deoxyguanosine:orthophosphate ribosyltransferase (rxn01446_c0), EC 2.4.2.1
   Phosphate + Deoxyguanosine <-> Guanine + deoxyribose-1-phosphate  (cytosol)
   Genes: CP102263_1_1694 or CP102263_1_1890

5. guanosine:phosphate alpha-D-ribosyltransferase (rxn01548_c0), EC 2.4.2.1
   Phosphate + Guanosine <-> Ribose 1-phosphate + Guanine  (cytosol)
   Genes: CP102263_1_1694 or CP102263_1_1890

6. inosine:phosphate alpha-D-ribosyltransferase (rxn01358_c0), EC 2.4.2.1
   Phosphate + Inosine <-> Ribose 1-phosphate + HYXN  (cytosol)
   Genes: CP102263_1_1694 or CP102263_1_1890

7. Deoxyinosine:orthophosphate ribosyltransferase (rxn01985_c0), EC 2.4.2.1
   Phosphate + Deoxyinosine <-> HYXN + deoxyribose-1-phosphate  (cytosol)
   Genes: CP102263_1_1694 or CP102263_1_1890

8. deoxyuridine:orthophosphate 2-deoxy-D-ribosyltransferase (rxn01799_c0), EC 2.4.2.1
   Phosphate + Deoxyuridine <-> Uracil + deoxyribose-1-phosphate  (cytosol)
   Genes: CP102263_1_1694 or CP102263_1_1890

9. purine-nucleoside:phosphate ribosyltransferase (rxn01684_c0), EC 2.4.2.1
   Phosphate + Nebularine <-> Ribose 1-phosphate + Purine  (cytosol)
   Genes: CP102263_1_1694 or CP102263_1_1890

10. Cytidine-5'-monophosphate phosphohydrolase (rxn00363_c0), EC 3.1.3.5
   H2O + CMP -> Phosphate + Cytidine  (cytosol)
   Genes: CP102263_1_1526

11. Uridine 5'-monophosphate phosphohydrolase (rxn00708_c0), EC 3.1.3.5
   H2O + UMP -> Phosphate + Uridine  (cytosol)
   Genes: CP102263_1_1526

12. Inosine 5'-monophosphate phosphohydrolase (rxn00831_c0), EC 3.1.3.5
   H2O + IMP -> Phosphate + Inosine  (cytosol)
   Genes: CP102263_1_1526

13. IMP:NAD+ oxidoreductase (rxn00834_c0), EC 1.1.1.205
   H2O + NAD + IMP <-> H+ + NADH + XMP  (cytosol)
   Genes: CP102263_1_356

14. Xanthosine 5'-phosphate phosphohydrolase (rxn01961_c0), EC 3.1.3.5
   H2O + XMP -> Phosphate + Xanthosine  (cytosol)
   Genes: CP102263_1_1526

15. Xanthosine:orthophosphate ribosyltransferase (rxn01649_c0), EC 2.4.2.1
   Phosphate + Xanthosine -> Ribose 1-phosphate + XAN  (cytosol)
   Genes: CP102263_1_1694 or CP102263_1_1890

16. Guanosine 5'-monophosphate phosphohydrolase (rxn00913_c0), EC 3.1.3.5
   H2O + GMP -> Phosphate + Guanosine  (cytosol)
   Genes: CP102263_1_1526

17. Thymidylate 5'-phosphohydrolase (rxn01145_c0), EC 3.1.3.5
   H2O + dTMP -> Phosphate + Thymidine  (cytosol)
   Genes: CP102263_1_1526

18. 2'-Deoxycytidine 5'-monophosphate phosphohydrolase (rxn01218_c0), EC 3.1.3.5
   H2O + dCMP -> Phosphate + Deoxycytidine  (cytosol)
   Genes: CP102263_1_1526

19. 2'-Deoxyguanosine 5'-monophosphate phosphohydrolase (rxn01445_c0), EC 3.1.3.5
   H2O + dGMP -> Phosphate + Deoxyguanosine  (cytosol)
   Genes: CP102263_1_1526

20. 2'-Deoxyadenosine 5'-monophosphate phosphohydrolase (rxn01507_c0), EC 3.1.3.5
   H2O + dAMP -> Phosphate + Deoxyadenosine  (cytosol)
   Genes: CP102263_1_1526

21. 2'-Deoxyuridine 5'-monophosphate phosphohydrolase (rxn01521_c0), EC 3.1.3.5
   H2O + dUMP -> Phosphate + Deoxyuridine  (cytosol)
   Genes: CP102263_1_1526

22. Nicotinamide ribonucleotide phosphohydrolase (rxn01670_c0), EC 3.1.3.5
   H2O + Nicotinamide ribonucleotide -> Phosphate + N-Ribosylnicotinamide  (cytosol)
   Genes: CP102263_1_1526

23. N-Ribosylnicotinamide:orthophosphate ribosyltransferase (rxn01646_c0), EC 2.4.2.1
   Phosphate + N-Ribosylnicotinamide -> H+ + Ribose 1-phosphate + Nicotinamide  (cytosol)
   Genes: CP102263_1_1694 or CP102263_1_1890

24. Nicotinate D-ribonucleotide phosphohydrolase (rxn02400_c0), EC 3.1.3.5
   H2O + Nicotinate ribonucleotide -> Phosphate + Nicotinate D-ribonucleoside  (cytosol)
   Genes: CP102263_1_1526

25. Nicotinate D-ribonucleoside:orthophosphate ribosyltransferase (rxn01647_c0), EC 2.4.2.1
   Phosphate + Nicotinate D-ribonucleoside -> H+ + Ribose 1-phosphate + Niacin  (cytosol)
   Genes: CP102263_1_1694 or CP102263_1_1890

26. 5'-ribonucleotide phosphohydrolase (rxn05050_c0), EC 3.1.3.5
   H2O + 5'-Ribonucleotide -> H+ + Phosphate + Ribonucleoside  (cytosol)
   Genes: CP102263_1_1526

27. 5'-nucleotidase (dIMP) (rxn09010_c0), EC 3.1.3.5
   H2O + dIMP -> Phosphate + Deoxyinosine  (cytosol)
   Genes: CP102263_1_1526

28. 6-thioinosine 5'-monophosphate:NAD+ oxidoreductase (rxn11768_c0), EC 1.1.1.205
   H2O + NAD + 6-Thioinosine 5'-monophosphate <-> H+ + NADH + 6-Thioxanthine 5'-monophosphate  (cytosol)
   Genes: CP102263_1_356